Cardiolipin Biosynthesis CL(i-12:0/i-15:0/i-21:0/i-19:0) (SMP0052314, PW053222)

Organism: Homo sapiens
Category: Disease

Description:
Cardiolipin (CL) is an important component of the inner mitochondrial membrane where it constitutes about 20% of the total lipid composition. It is essential for the optimal function of numerous enzymes that are involved in mitochondrial energy metabolism. (Wikipedia) Cardiolipin biosynthesis occurs mainly in the mitochondria, but there also exists an alternative synthesis route for CDP-diacylglycerol that takes place in the endoplasmic reticulum. This second route may supplement this pathway. All membrane-localized enzymes are coloured dark green in the image. First, dihydroxyacetone phosphate (or glycerone phosphate) from glycolysis is used by the cytosolic enzyme glycerol-3-phosphate dehydrogenase [NAD(+)] to synthesize sn-glycerol 3-phosphate. Second, the mitochondrial outer membrane enzyme glycerol-3-phosphate acyltransferase esterifies an acyl-group to the sn-1 position of sn-glycerol 3-phosphate to form 1-acyl-sn-glycerol 3-phosphate (lysophosphatidic acid or LPA). Third, the enzyme 1-acyl-sn-glycerol-3-phosphate acyltransferase converts LPA into phosphatidic acid (PA or 1,2-diacyl-sn-glycerol 3-phosphate) by esterifying an acyl-group to the sn-2 position of the glycerol backbone. PA is then transferred to the inner mitochondrial membrane to continue cardiolipin synthesis. Fourth, magnesium-dependent phosphatidate cytidylyltransferase catalyzes the conversion of PA into CDP-diacylglycerol. Fifth, CDP-diacylglycerol--glycerol-3-phosphate 3-phosphatidyltransferase synthesizes phosphatidylglycerophosphate (PGP). Sixth, phosphatidylglycerophosphatase and protein-tyrosine phosphatase dephosphorylates PGP to form phosphatidylglycerol (PG). Last, cardiolipin synthase catalyzes the synthesis of cardiolipin by transferring a phosphatidyl group from a second CDP-diacylglycerol to PG. It requires a divalent metal cation cofactor. Newly synthesized cardiolipins undergo remodeling, a process carried out by the enzyme tafazzin. A mutated tafazzin gene disrupts this post-synthetic remodeling and causes Barth syndrome (BTHS), an X-linked human disease (PMID: 16973164). BTHS patients seem to lack acyl specificity and consequently, many potential cardiolipin species can exist (PMID: 16226238).

Reactions:
1. NADH + Dihydroxyacetone phosphate + Hydrogen Ion => NAD + Glycerol 3-phosphate; enzyme: Glycerol-3-phosphate dehydrogenase [NAD(+)], cytoplasmic (GPD1)
2. Isododecanoyl-CoA + Glycerol 3-phosphate => Coenzyme A + LPA(i-12:0/0:0); enzyme: Glycerol-3-phosphate acyltransferase 1, mitochondrial (GPAM)
3. LPA(i-12:0/0:0) + Isopentadecanoyl-CoA => Coenzyme A + PA(i-12:0/i-15:0); enzyme: 1-acyl-sn-glycerol-3-phosphate acyltransferase epsilon (AGPAT5)
4. Cytidine triphosphate + PA(i-12:0/i-15:0) => Pyrophosphate + CDP-DG(i-12:0/i-15:0); enzyme: Phosphatidate cytidylyltransferase 2 (CDS2); EC 2.7.7.41
5. Glycerol 3-phosphate + CDP-DG(i-12:0/i-15:0) => PGP(i-12:0/i-15:0) + Cytidine monophosphate; enzyme: CDP-diacylglycerol--glycerol-3-phosphate 3-phosphatidyltransferase, mitochondrial (PGS1); EC 2.7.8.5
6. PGP(i-12:0/i-15:0) + Water => PG(i-12:0/i-15:0) + Phosphate; enzyme: Phosphatidylglycerophosphatase and protein-tyrosine phosphatase 1 (PTPMT1)
7. PG(i-12:0/i-15:0) + CDP-DG(i-21:0/i-19:0) => Cytidine monophosphate + CL(i-12:0/i-15:0/i-21:0/i-19:0); enzyme: Cardiolipin synthase (CRLS1)

Linked pathways:
Glycolysis via Dihydroxyacetone phosphate

Proteins:
Phosphatidate cytidylyltransferase 2 (CDS2, O95674); Cardiolipin synthase (CRLS1, Q9UJA2); CDP-diacylglycerol--glycerol-3-phosphate 3-phosphatidyltransferase, mitochondrial (PGS1, Q32NB8); Glycerol-3-phosphate acyltransferase 1, mitochondrial (GPAM, Q9HCL2); Glycerol-3-phosphate dehydrogenase [NAD(+)], cytoplasmic (GPD1, P21695); Phosphatidylglycerophosphatase and protein-tyrosine phosphatase 1 (PTPMT1, Q8WUK0); 1-acyl-sn-glycerol-3-phosphate acyltransferase epsilon (AGPAT5, Q9NUQ2)

Metabolites:
CDP-DG(i-12:0/i-15:0); CDP-DG(i-21:0/i-19:0); CL(i-12:0/i-15:0/i-21:0/i-19:0); Coenzyme A; Cytidine monophosphate; Cytidine triphosphate; Dihydroxyacetone phosphate; Glycerol 3-phosphate; Hydrogen Ion; Isododecanoyl-CoA; Isopentadecanoyl-CoA; LPA(i-12:0/0:0); NAD; NADH; PA(i-12:0/i-15:0); PG(i-12:0/i-15:0); PGP(i-12:0/i-15:0); Phosphate; Pyrophosphate; Water

References:
PMID 16678169, PMID 21173190, PMID 22409430, PMID 18238778, PMID 16460752, PMID 24549054, PMID 7772607, PMID 14702039, PMID 17974005